Latilactobacillus_curvatus_ELA204098_testmultiplegenomes (TheMEMOLab/SalmonMicrobialGenomeAtlas_SMGA): Pyrimidine catabolism
Organism: Latilactobacillus curvatus
5 reactions and 4 genes.

1. Cytosine Deaminase (CSND), EC 3.5.4.1
   cytosine + Water + proton => Ammonium + uracil  (cytosol)
   Genes: Latilactobacillus_curvatus_ELA204098__testmultiplegenomes.RAST.CDS.674

2. dCMP deaminase irreversible (DCMPDAi)
   dCMP + Water + proton => dUMP + Ammonium  (cytosol)
   Genes: Latilactobacillus_curvatus_ELA204098__testmultiplegenomes.RAST.CDS.1061

3. DUTP Diphosphatase (DUTPDP), EC 3.6.1.-, 3.6.1.23, 3.6.1.9
   dUTP + Water => dUMP + proton + Diphosphate  (cytosol)
   Genes: Latilactobacillus_curvatus_ELA204098__testmultiplegenomes.RAST.CDS.254

4. 5-Methylcytosine aminohydrolase (MCSNAH1r)
   5-Methylcytosine + Water + proton => Ammonium + Thymine  (cytosol)
   Genes: Latilactobacillus_curvatus_ELA204098__testmultiplegenomes.RAST.CDS.674

5. 5-Nucleotidase (dCMP) (NTD3), EC 3.1.3.5, 3.1.3.89
   dCMP + Water => Deoxycytidine + hydrogenphosphate  (cytosol)
   Genes: Latilactobacillus_curvatus_ELA204098__testmultiplegenomes.RAST.CDS.364

Genes: Latilactobacillus_curvatus_ELA204098__testmultiplegenomes.RAST.CDS.674, Latilactobacillus_curvatus_ELA204098__testmultiplegenomes.RAST.CDS.1061, Latilactobacillus_curvatus_ELA204098__testmultiplegenomes.RAST.CDS.254, Latilactobacillus_curvatus_ELA204098__testmultiplegenomes.RAST.CDS.364